L-asparagine biosynthesis III (tRNA-dependent) in an organism or community that the file does not name
Subsystem of bin_126 (David-Lee86/min-com-choc), a genome-scale metabolic model of an organism or community that the file does not name. It holds 4 reactions.

1. L-Glutamine amidohydrolase (GLUTAMIN-RXN)
   L-glutamine + H2O → L-glutamate + ammonia + H+  (cytosol)

2. Aspartate--tRNA ligase (RXN490-3616)
   tRNAAsn + L-aspartate + ATP → an L-aspartyl-[tRNAAsn] + diphosphate + AMP  (cytosol)

3. RXN-20080
   ATP + an L-aspartyl-[tRNAAsn] → ADP + a 4-phosphooxy-L-aspartyl-[tRNAAsn]  (cytosol)

4. RXN-20081
   a 4-phosphooxy-L-aspartyl-[tRNAAsn] + ammonia → an L-asparaginyl-[tRNAAsn] + phosphate  (cytosol)